AGORA2 Klebsiella pneumoniae subsp pneumoniae KPNIH11: Vitamin B12 metabolism
Organism: Klebsiella pneumoniae subsp pneumoniae KPNIH11
38 reactions and 35 genes.
Reactions are grouped by the subsystem they have in other AGORA2 strains.

reaction | equation | compartment | EC | gene rule | PMID
CBIAT: Cobinamide adenyltransferase | ATP + Cobinamide + H+ <=> Adenosyl cobinamide + triphosphate(5-) | cytoplasm | 2.5.1.17 | KPNIH11_RS10070 | -
ADCOBASr: adenosylcobinamide amidohydrolase | adenosyl-cobyric acid + 1-Aminopropan-2-ol <=> Adenosyl cobinamide + H2O | cytoplasm | 3.5.1.90 | WP_002898593.1 | -
ADOCBIK: Adenosyl cobinamide kinase | Adenosyl cobinamide + ATP => Adenosyl cobinamide phosphate + ADP + H+ | cytoplasm | 2.7.1.156 | KPNIH11_RS21905 or WP_002888368.1 or WP_002912697.1 or KPNIH11_RS22735 | -
ACBIPGT: Adenosyl cobinamide phosphate guanyltransferase | Adenosyl cobinamide phosphate + GTP + H+ => Adenosine-GDP-cobinamide + Diphosphate | cytoplasm | 2.7.1.156 | 1094171.3.1152_35.peg | -
ADOCBLS: Adenosylcobalamin 5-phosphate synthase | Adenosine-GDP-cobinamide + N1-(alpha-D-ribosyl)-5,6-dimethylbenzimidazole => Adenosylcobalamin + GMP + H+ | cytoplasm | 3.1.3.73 | 1094171.3.5114_37.peg | -
CBLAT: cob(I)alamin adenosyltransferase | ATP + Cob(I)alamin + H+ <=> Adenosylcobalamin + triphosphate(5-) | cytoplasm | 2.5.1.17 | - | -
ADOCBIK2: Adenosyl cobinamide kinase (GTP) | Adenosyl cobinamide + GTP => Adenosyl cobinamide phosphate + GDP + H+ | cytoplasm | 2.7.1.156 | KPNIH11_RS21905 or WP_002888368.1 or WP_002912697.1 or KPNIH11_RS22735 | -
CBL2D: NADH cobIIalamin oxidoreductase | 2 Cob(I)alamin + H+ + NAD+ <=> 2 Cob(II)alamin + NADH | cytoplasm | 1.16.1.4 | KPNIH11_RS19770 | -
CPC3MT: precorrin-3B C17-methyltransferase | S-Adenosyl-L-methionine + cobalt-precorrin 3 => S-Adenosyl-L-homocysteine + cobalt-precorrin 4 | cytoplasm | 2.1.1.131 | 1094171.3.1142_9.peg or 1094171.3.1143_9.peg | -
P1CM: S adenosyl L methionine precorrin 1 C methyltransferase | S-Adenosyl-L-methionine + Precorrin 1 <=> S-Adenosyl-L-homocysteine + dihydrosirohydrochlorin | cytoplasm | - | KPNIH11_RS21630 or KPNIH11_RS18660 | -
UPP3MT3: S adenosyl L methionine uroporphyrinogen III C methyltransferase | S-Adenosyl-L-methionine + Uroporphyrinogen III <=> S-Adenosyl-L-homocysteine + H+ + Precorrin 1 | cytoplasm | - | KPNIH11_RS21630 or KPNIH11_RS18660 | -
PC20M: precorrin-2 C20-methyltransferase | S-Adenosyl-L-methionine + dihydrosirohydrochlorin => S-Adenosyl-L-homocysteine + H+ + Precorrin 3 A | cytoplasm | 2.1.1.130 | 1094171.3.1146.peg | -
SHCHD2: sirohydrochlorin dehydrogenase (NAD) | dihydrosirohydrochlorin + NAD+ => H+ + NADH + sirohydrochlorin | cytoplasm | 1.3.1.76, 2.1.1.107 | 1094171.3.1208_1_2.peg or 1094171.3.1208_1_2.peg or 1094171.3.1818_1.peg or 1094171.3.1818_1.peg | -
SHCHCC2: sirohydrochlorin cobaltochelatase, irreversible | Co2+ + sirohydrochlorin => cobalt-precorrin 2 + H+ | cytoplasm | 4.99.1.3 | 1094171.3.1145_3.peg | -
SHCHF: sirohydrochlorin ferrochelatase | Fe2+ + sirohydrochlorin => 3 H+ + Siroheme | cytoplasm | 2.1.1.107, 1.3.1.76, 4.99.1.4 | KPNIH11_RS21630 or KPNIH11_RS21940 or KPNIH11_RS18660 | -
CPC4MT: precorrin-4 C11-methyltransferase | S-Adenosyl-L-methionine + cobalt-precorrin 4 => S-Adenosyl-L-homocysteine + cobalt-precorrin 5 + H+ | cytoplasm | 2.1.1.133 | - | -
CPC5MT: precorrin-5 C1-methyltransferase | S-Adenosyl-L-methionine + cobalt-precorrin 5 + H2O => Acetaldehyde + S-Adenosyl-L-homocysteine + cobalt-precorrin 6 + H+ | cytoplasm | 2.1.1.- | - | -
CPC6R: precorrin-6A reductase | cobalt-precorrin 6 + H+ + NADPH => cobalt-dihydro-precorrin 6 + NADP+ | cytoplasm | 1.3.1.54 | 1094171.3.1144_15.peg | -
CPC6MT: precorrin-6Y C5,15-methyltransferase (decarboxylating) | 2 S-Adenosyl-L-methionine + cobalt-dihydro-precorrin 6 => 2 S-Adenosyl-L-homocysteine + CO2 + cobalt-precorrin 8 + H+ | cytoplasm | 2.1.1.132 | 1094171.3.1139_21.peg | -
CPC8MM: precorrin-8X methylmutase | cobalt-precorrin 8 <=> Cobyrinate | cytoplasm | 5.4.1.2 | 1094171.3.1137_24.peg | -
CYRDAS: Cob(II)yrinate a,c-diamide synthase (glutamine-hydrolysing) | 2 ATP + Cobyrinate + 2 L-glutamine + H2O => 2 ADP + Cob(II)yrinate a,c diamide + 2 L-glutamate + H+ + Diphosphate | cytoplasm | 6.3.1.- | 1094171.3.1135_27.peg | -
CYRDAR: cob(II)yrinic acid a,c-diamide reductase | 2 Cob(II)yrinate a,c diamide + NADH => 2 Cob(I)yrinate a,c diamide + H+ + NAD+ | cytoplasm | 1.16.8.1 | - | -
CYRDAAT: cob(I)yrinic acid a,c-diamide adenosyltransferase | ATP + Cob(I)yrinate a,c diamide + H+ => Adenosyl cobyrinate diamide + triphosphate(5-) | cytoplasm | 2.5.1.17 | 1094171.3.1585_30.peg or 1094171.3.3011_30.peg or 1094171.3.3609_31.peg | -
ADCYRS: adenosylcobyric acid synthase (glutamine-hydrolysing) | Adenosyl cobyrinate diamide + 4 ATP + 4 L-glutamine + 4 H2O => adenosyl-cobyric acid + 4 ADP + 4 L-glutamate + 4 H+ + 4 phosphate | cytoplasm | 6.3.5.10 | 1094171.3.1151.peg | -
ADCPS1: adenosylcobinamide-phosphate synthase | adenosyl-cobyric acid + 1-Aminopropan-2-ol + ATP => Adenosyl cobinamide + ADP + H+ + phosphate | cytoplasm | 6.3.1.10 | 1094171.3.3109.peg | -
ADCPS2: adenosylcobinamide-phosphate synthase | adenosyl-cobyric acid + D-1-Aminopropan-2-ol O-phosphate + ATP => Adenosyl cobinamide phosphate + ADP + H+ + phosphate | cytoplasm | 6.3.1.10 | 1094171.3.1136_33.peg | -
CPC5MT2: Precorrin-5 C1-methyltransferase, step 2 | S-Adenosyl-L-methionine + Cobalt-precorrin-5b => S-Adenosyl-L-homocysteine + cobalt-precorrin 6 | cytoplasm | - | 1094171.3.1138_13.peg | -
CPPPGO2: Oxygen Independent coproporphyrinogen-III oxidase | 2 S-Adenosyl-L-methionine + Coproporphyrinogen III => 2 CO2 + 2 5-Deoxyadenosine + 2 L-methionine + Protoporphyrinogen IX | cytoplasm | 1.3.99.22 | KPNIH11_RS10770 | -
PPPGO3: protoporphyrinogen oxidase (anaerobic) | 3 Fumarate + Protoporphyrinogen IX => Protoporphyrin + 3 Succinate | cytoplasm | 1.3.3.4 | KPNIH11_RS06895 | -
LTHRK: L threonine kinase | ATP + L-threonine => ADP + H+ + L-Threonine O-3-phosphate | cytoplasm | 2.7.1.177 | - | -
THRPD: threonine-phosphate decarboxylase | H+ + L-Threonine O-3-phosphate => D-1-Aminopropan-2-ol O-phosphate + CO2 | cytoplasm | 4.1.1.81 | 1094171.3.1594.peg | -
PC17M: precorrin-3B C17-methyltransferase | S-Adenosyl-L-methionine + Precorrin 3B => S-Adenosyl-L-homocysteine + 3 H+ + Precorrin 4 | cytoplasm | 2.1.1.131 | 1094171.3.1142_9.peg or 1094171.3.1143_9.peg | -
PC11M: precorrin-4 C11-methyltransferase | S-Adenosyl-L-methionine + Precorrin 4 => S-Adenosyl-L-homocysteine + H+ + Precorrin 5 | cytoplasm | 2.1.1.133 | 1094171.3.1141.peg | -
PC6AR: precorrin-6A reductase | H+ + NADPH + Precorrin 6A => NADP+ + Precorrin 6B | cytoplasm | 1.3.1.54 | 1094171.3.1144_15.peg | -
PC6YM: precorrin-6Y C5,15-methyltransferase (decarboxylating) | 2 S-Adenosyl-L-methionine + Precorrin 6B => 2 S-Adenosyl-L-homocysteine + CO2 + 2 H+ + Precorrin 8 | cytoplasm | 2.1.1.132 | 1094171.3.1140_17.peg | -
PC8XM: precorrin-8X methylmutase | H+ + Precorrin 8 => Hydrogenobyrinate | cytoplasm | 5.4.1.2 | 1094171.3.1137_24.peg | -
R05224: Hydrogenobyrinate  <=> Hydrogenobyrinate a,c diamide | 2 ATP + 2 L-glutamine + H2O + Hydrogenobyrinate => 2 ADP + 2 L-glutamate + H+ + Hydrogenobyrinate a,c diamide + Diphosphate | cytoplasm | 6.3.5.9, 6.3.5.11 | 1094171.3.1135_27.peg | -
RZ5PP: alpha-ribazole 5-phosphate phosphatase | N1-(5-Phospho-alpha-D-ribosyl)-5,6-dimethylbenzimidazole + H2O => phosphate + N1-(alpha-D-ribosyl)-5,6-dimethylbenzimidazole | cytoplasm | 3.1.3.- | KPNIH11_RS24895 | -

Genes: 1094171.3.1152_35.peg, WP_002898593.1, 1094171.3.3109.peg, 1094171.3.1136_33.peg, 1094171.3.1151.peg, KPNIH11_RS21905, WP_002888368.1, WP_002912697.1, KPNIH11_RS22735, 1094171.3.5114_37.peg, KPNIH11_RS10070, KPNIH11_RS19770, 1094171.3.1142_9.peg, 1094171.3.1143_9.peg, 1094171.3.1138_13.peg, 1094171.3.1139_21.peg, 1094171.3.1144_15.peg, 1094171.3.1137_24.peg, KPNIH11_RS10770, 1094171.3.1585_30.peg, 1094171.3.3011_30.peg, 1094171.3.3609_31.peg, 1094171.3.1135_27.peg, KPNIH11_RS21630, KPNIH11_RS18660, 1094171.3.1141.peg, 1094171.3.1146.peg, 1094171.3.1140_17.peg, KPNIH11_RS06895, KPNIH11_RS24895, 1094171.3.1145_3.peg, 1094171.3.1208_1_2.peg, 1094171.3.1818_1.peg, KPNIH11_RS21940, 1094171.3.1594.peg